Pentose and glucuronate interconversions in Staphylococcus aureus M2
Subsystem of AGORA2 Staphylococcus aureus M2, a genome-scale metabolic model of Staphylococcus aureus M2, version 2.01. It holds 3 reactions and 3 genes.

reaction | equation | compartment | EC | gene rule | PMID
L-arabinitol:NADP oxidoreductase | L-arabinitol + NADP+ <=> L-arabinose + H+ + NADPH | cytosol | 1.1.1.21 | C679_RS0102090 or C679_RS0103755 | -
L-ribulose-5-phosphate 3-epimerase | L-Ribulose 5-phosphate <=> L-Xylulose 5-phosphate | cytosol | 5.1.3.22, 5.-.-.- | 1233245.3.546_38.peg | -
UDPglucoseNAD+ oxidoreductase | H2O + 2 NAD+ + UDPglucose <=> 3 H+ + 2 NADH + UDP-D-glucuronate | cytosol | 1.1.1.22 | - | -